A KEGG organism pathway
Organism: Bacillus sp. 275 (Prokaryotes > Bacteria > Bacilli > Bacillus)
The steps and any description are KEGG's general ones. This genome's genes are matched to them by orthology.

Reaction sequence 1:
Step 1: ADP => dADP. dADP + Thioredoxin disulfide + H2O <=> Thioredoxin + ADP (R02017, EC 1.17.4.1). Catalysed by ribonucleoside-diphosphate reductase alpha chain: BZ167_00690; ribonucleoside-diphosphate reductase beta chain: BZ167_00685.
Step 2: dADP <=> dATP. ATP + dADP <=> ADP + dATP (R01137, EC 2.7.4.6). Catalysed by nucleoside-diphosphate kinase: BZ167_18665.
Step 3: New starting compound: GDP => dGDP. dGDP + Thioredoxin disulfide + H2O <=> GDP + Thioredoxin (R02019, EC 1.17.4.1). Catalysed by ribonucleoside-diphosphate reductase alpha chain: BZ167_00690; ribonucleoside-diphosphate reductase beta chain: BZ167_00685.
Step 4: dGDP <=> dGTP. ATP + dGDP <=> ADP + dGTP (R01857, EC 2.7.4.6). Catalysed by nucleoside-diphosphate kinase: BZ167_18665.
Step 5: New starting compound: CDP => dCDP. dCDP + Thioredoxin disulfide + H2O <=> Thioredoxin + CDP (R02024, EC 1.17.4.1). Catalysed by ribonucleoside-diphosphate reductase alpha chain: BZ167_00690; ribonucleoside-diphosphate reductase beta chain: BZ167_00685.
Step 6: dCDP <=> dCTP. ATP + dCDP <=> ADP + dCTP (R02326, EC 2.7.4.6). Catalysed by nucleoside-diphosphate kinase: BZ167_18665.
Step 7: New starting compound: UDP <=> dUDP. dUDP + Thioredoxin disulfide + H2O <=> Thioredoxin + UDP (R02018, EC 1.17.4.1). Catalysed by ribonucleoside-diphosphate reductase alpha chain: BZ167_00690; ribonucleoside-diphosphate reductase beta chain: BZ167_00685.
Step 8: dUDP <=> dUTP. ATP + dUDP <=> ADP + dUTP (R02331, EC 2.7.4.6). Catalysed by nucleoside-diphosphate kinase: BZ167_18665.

Reaction sequence 2:
Step 1: IMP => Xanthosine 5'-phosphate. IMP + NAD+ + H2O <=> Xanthosine 5'-phosphate + NADH + H+ (R01130, EC 1.1.1.205). Catalysed by IMP dehydrogenase: BZ167_09680.
Step 2: Xanthosine 5'-phosphate => GMP. ATP + Xanthosine 5'-phosphate + Ammonia <=> AMP + Diphosphate + GMP (R01230, EC 6.3.5.2). Catalysed by GMP synthase (glutamine-hydrolysing): BZ167_06240. Alternatively: ATP + Xanthosine 5'-phosphate + L-Glutamine + H2O <=> AMP + Diphosphate + GMP + L-Glutamate (R01231, EC 6.3.5.2). Catalysed by GMP synthase (glutamine-hydrolysing): BZ167_06240.
Step 3: GMP <=> GDP. ATP + GMP <=> ADP + GDP (R00332, EC 2.7.4.8). Catalysed by guanylate kinase: BZ167_01570.
Step 4: GDP <=> GTP. ATP + GDP <=> ADP + GTP (R00330, EC 2.7.4.6). Catalysed by nucleoside-diphosphate kinase: BZ167_18665.

Reaction sequence 3:
Step 1: UMP <=> UDP. ATP + UMP <=> ADP + UDP (R00158, EC 2.7.4.22). Catalysed by uridylate kinase: BZ167_01150.
Step 2: UDP <=> UTP. ATP + UDP <=> ADP + UTP (R00156, EC 2.7.4.6). Catalysed by nucleoside-diphosphate kinase: BZ167_18665.
Step 3: UTP => CTP. ATP + UTP + Ammonia <=> ADP + Orthophosphate + CTP (R00571, EC 6.3.4.2). Catalysed by CTP synthase: BZ167_11670. Alternatively: ATP + UTP + L-Glutamine + H2O <=> ADP + Orthophosphate + CTP + L-Glutamate (R00573, EC 6.3.4.2). Catalysed by CTP synthase: BZ167_11670.
Step 4: CTP <=> CDP. ATP + CDP <=> ADP + CTP (R00570, EC 2.7.4.6). Catalysed by nucleoside-diphosphate kinase: BZ167_18665.

Reaction sequence 4:
Step 1: IMP => N6-(1,2-Dicarboxyethyl)-AMP. GTP + IMP + L-Aspartate <=> GDP + Orthophosphate + N6-(1,2-Dicarboxyethyl)-AMP (R01135, EC 6.3.4.4). Catalysed by adenylosuccinate synthase: BZ167_10085.
Step 2: N6-(1,2-Dicarboxyethyl)-AMP => AMP. N6-(1,2-Dicarboxyethyl)-AMP <=> Fumarate + AMP (R01083, EC 4.3.2.2). Catalysed by adenylosuccinate lyase: BZ167_06185.
Step 3: AMP <=> ADP. ATP + AMP <=> 2 ADP (R00127, EC 2.7.4.3). Catalysed by adenylate kinase: BZ167_08910.
Step 4: ADP <=> ATP. ATP + NDP <=> ADP + Nucleoside triphosphate (R00331, EC 2.7.4.6). Catalysed by nucleoside-diphosphate kinase: BZ167_18665.

Reaction sequence 5 (genes listed for only part of it):
Step 1: UDP <=> dUDP. Reaction R02018 (BZ167_00690, BZ167_00685), as in step 7 of reaction sequence 1.
Step 2: dUDP <=> dUTP. Reaction R02331 (BZ167_18665), as in step 8 of reaction sequence 1.
Step 3: dUTP => dUMP. Reaction R02100. No gene is listed for this step.
Step 4: dUMP => dTMP. dUMP + 5,10-Methylenetetrahydrofolate <=> Dihydrofolate + dTMP (R02101, EC 2.1.1.45). Catalysed by thymidylate synthase: BZ167_06835, BZ167_19140.
Step 5: dTMP => dTDP. ATP + dTMP <=> ADP + dTDP (R02094, EC 2.7.4.9). Catalysed by dTMP kinase: BZ167_09545.
Step 6: dTDP <=> dTTP. ATP + dTDP <=> ADP + dTTP (R02093, EC 2.7.4.6). Catalysed by nucleoside-diphosphate kinase: BZ167_18665.

Reaction sequence 6 (genes listed for only part of it):
Step 1: AMP => IMP. Reaction R00181. No gene is listed for this step.
Step 2: IMP => Inosine. IMP + H2O <=> Inosine + Orthophosphate (R01126, EC 3.1.3.5). Catalysed by 5'-nucleotidase: BZ167_04910; 2',3'-cyclic-nucleotide 2'-phosphodiesterase / 3'-nucleotidase / 5'-nucleotidase: cpdB (BZ167_05665).
Step 3: From the substrate of step 1: AMP => Adenosine. AMP + H2O <=> Adenosine + Orthophosphate (R00183, EC 3.1.3.5). Catalysed by 5'-nucleotidase: BZ167_04910; 2',3'-cyclic-nucleotide 2'-phosphodiesterase / 3'-nucleotidase / 5'-nucleotidase: cpdB.
Step 4: Adenosine => Inosine. Adenosine + H2O <=> Inosine + Ammonia (R01560, EC 3.5.4.4). Catalysed by purine-nucleoside/S-methyl-5'-thioadenosine phosphorylase / adenosine deaminase: BZ167_01735.
Step 5: Inosine <=> Hypoxanthine. Inosine + Orthophosphate <=> Hypoxanthine + alpha-D-Ribose 1-phosphate (R01863, EC 2.4.2.1). Catalysed by purine-nucleoside phosphorylase: BZ167_18305; purine-nucleoside phosphorylase: BZ167_19315; purine-nucleoside/S-methyl-5'-thioadenosine phosphorylase / adenosine deaminase: BZ167_01735.
Step 6: Hypoxanthine => Xanthine. Reaction R01768 or R01769. No gene is listed for this step.
Step 7: Xanthine => Urate. Reaction R02103 or R02107. No gene is listed for this step.

Reaction sequence 7 (genes listed for only part of it):
Step 1: GMP => Guanosine. GMP + H2O <=> Guanosine + Orthophosphate (R01227, EC 3.1.3.5). Catalysed by 5'-nucleotidase: BZ167_04910; 2',3'-cyclic-nucleotide 2'-phosphodiesterase / 3'-nucleotidase / 5'-nucleotidase: cpdB.
Step 2: Guanosine <=> Guanine. Guanosine + Orthophosphate <=> Guanine + alpha-D-Ribose 1-phosphate (R02147, EC 2.4.2.1). Catalysed by purine-nucleoside phosphorylase: BZ167_18305; purine-nucleoside phosphorylase: BZ167_19315; purine-nucleoside/S-methyl-5'-thioadenosine phosphorylase / adenosine deaminase: BZ167_01735.
Step 3: Guanine => Xanthine. Reaction R01676. No gene is listed for this step.
Step 4: Xanthine => Urate. Reaction R02103 or R02107. No gene is listed for this step.

Further reactions:
* Adenine <=> AMP. AMP + Diphosphate <=> Adenine + 5-Phospho-alpha-D-ribose 1-diphosphate (R00190, EC 2.4.2.7). Catalysed by adenine phosphoribosyltransferase: BZ167_16655.
* Adenine => Hypoxanthine. Adenine + H2O <=> Hypoxanthine + Ammonia (R01244, EC 3.5.4.2). Catalysed by adenine deaminase: BZ167_02215, BZ167_06130.
* Hypoxanthine => IMP. IMP + Diphosphate <=> Hypoxanthine + 5-Phospho-alpha-D-ribose 1-diphosphate (R01132, EC 2.4.2.8). Catalysed by hypoxanthine phosphoribosyltransferase: BZ167_09335.
* GMP => IMP. IMP + Ammonia + NADP+ <=> GMP + NADPH + H+ (R01134, EC 1.7.1.7). Catalysed by GMP reductase: BZ167_14310.
* Deoxyguanosine => dGMP. ATP + Deoxyguanosine <=> ADP + dGMP (R01967, EC 2.7.1.113). Catalysed by deoxyguanosine kinase: BZ167_09640.
* dGMP => Deoxyguanosine. dGMP + H2O <=> Deoxyguanosine + Orthophosphate (R01968, EC 3.1.3.5). Catalysed by 5'-nucleotidase: BZ167_04910; 2',3'-cyclic-nucleotide 2'-phosphodiesterase / 3'-nucleotidase / 5'-nucleotidase: cpdB.
* Deoxyguanosine <=> Guanine. Deoxyguanosine + Orthophosphate <=> Guanine + 2-Deoxy-D-ribose 1-phosphate (R01969, EC 2.4.2.1). Catalysed by purine-nucleoside phosphorylase: BZ167_18305; purine-nucleoside phosphorylase: BZ167_19315.
* Guanine => GMP. GMP + Diphosphate <=> Guanine + 5-Phospho-alpha-D-ribose 1-diphosphate (R01229, EC 2.4.2.22, 2.4.2.8). Catalysed by hypoxanthine phosphoribosyltransferase: BZ167_09335; xanthine phosphoribosyltransferase: BZ167_18990.
* dGMP <=> dGDP. ATP + dGMP <=> ADP + dGDP (R02090, EC 2.7.4.8). Catalysed by guanylate kinase: BZ167_01570.
* Uracil => UMP. UMP + Diphosphate <=> Uracil + 5-Phospho-alpha-D-ribose 1-diphosphate (R00966, EC 2.4.2.9). Catalysed by uracil phosphoribosyltransferase: BZ167_11805; pyrimidine operon attenuation protein / uracil phosphoribosyltransferase: BZ167_01680.
* UMP => Uridine. UMP + H2O <=> Uridine + Orthophosphate (R00963, EC 3.1.3.5). Catalysed by 5'-nucleotidase: BZ167_04910; 2',3'-cyclic-nucleotide 2'-phosphodiesterase / 3'-nucleotidase / 5'-nucleotidase: cpdB.
* Uridine => UMP. ATP + Uridine <=> ADP + UMP (R00964, EC 2.7.1.48). Catalysed by uridine kinase: BZ167_16805.
* Uridine => UMP. GTP + Uridine <=> GDP + UMP (R00968, EC 2.7.1.48). Catalysed by uridine kinase: BZ167_16805.
* Uridine <=> Uracil. Uridine + Orthophosphate <=> Uracil + alpha-D-Ribose 1-phosphate (R01876, EC 2.4.2.2). Catalysed by pyrimidine-nucleoside phosphorylase: deoA (BZ167_10575).
* CMP => Cytidine. CMP + H2O <=> Cytidine + Orthophosphate (R00511, EC 3.1.3.5). Catalysed by 5'-nucleotidase: BZ167_04910; 2',3'-cyclic-nucleotide 2'-phosphodiesterase / 3'-nucleotidase / 5'-nucleotidase: cpdB.
* Cytidine => CMP. ATP + Cytidine <=> ADP + CMP (R00513, EC 2.7.1.48). Catalysed by uridine kinase: BZ167_16805.
* CMP <=> CDP. ATP + CMP <=> ADP + CDP (R00512, EC 2.7.4.25). Catalysed by CMP/dCMP kinase: BZ167_18585.
* Cytidine => CMP. GTP + Cytidine <=> GDP + CMP (R00517, EC 2.7.1.48). Catalysed by uridine kinase: BZ167_16805.
* Cytidine => Uridine. Cytidine + H2O <=> Uridine + Ammonia (R01878, EC 3.5.4.5). Catalysed by cytidine deaminase: BZ167_17305.
* Cytidine <=> Cytosine. Cytidine + Orthophosphate <=> Cytosine + alpha-D-Ribose 1-phosphate (R02296, EC 2.4.2.2). Catalysed by pyrimidine-nucleoside phosphorylase: deoA.
* dCMP => dUMP. dCMP + H2O <=> dUMP + Ammonia (R01663, EC 3.5.4.12). Catalysed by dCMP deaminase: BZ167_17150.
* dUMP => dUDP. ATP + dUMP <=> ADP + dUDP (R02098, EC 2.7.4.9). Catalysed by dTMP kinase: BZ167_09545.
* dUMP => Deoxyuridine. dUMP + H2O <=> Deoxyuridine + Orthophosphate (R02102, EC 3.1.3.5). Catalysed by 5'-nucleotidase: BZ167_04910; 2',3'-cyclic-nucleotide 2'-phosphodiesterase / 3'-nucleotidase / 5'-nucleotidase: cpdB.
* Deoxyuridine => dUMP. ATP + Deoxyuridine <=> ADP + dUMP (R02099, EC 2.7.1.21). Catalysed by thymidine kinase: BZ167_11720.
* dCMP => Deoxycytidine. dCMP + H2O <=> Deoxycytidine + Orthophosphate (R01664, EC 3.1.3.5). Catalysed by 5'-nucleotidase: BZ167_04910; 2',3'-cyclic-nucleotide 2'-phosphodiesterase / 3'-nucleotidase / 5'-nucleotidase: cpdB.
* Deoxycytidine => dCMP. ATP + Deoxycytidine <=> ADP + dCMP (R01666, EC 2.7.1.74). Catalysed by deoxyadenosine/deoxycytidine kinase: BZ167_09645.
* dCMP <=> dCDP. ATP + dCMP <=> ADP + dCDP (R01665, EC 2.7.4.25). Catalysed by CMP/dCMP kinase: BZ167_18585.
* Deoxycytidine => Deoxyuridine. Deoxycytidine + H2O <=> Deoxyuridine + Ammonia (R02485, EC 3.5.4.5). Catalysed by cytidine deaminase: BZ167_17305.
* dTMP => Thymidine. dTMP + H2O <=> Thymidine + Orthophosphate (R01569, EC 3.1.3.5). Catalysed by 5'-nucleotidase: BZ167_04910; 2',3'-cyclic-nucleotide 2'-phosphodiesterase / 3'-nucleotidase / 5'-nucleotidase: cpdB.
* Thymidine => dTMP. ATP + Thymidine <=> ADP + dTMP (R01567, EC 2.7.1.21). Catalysed by thymidine kinase: BZ167_11720.
* Thymidine <=> Thymine. Thymidine + Orthophosphate <=> Thymine + 2-Deoxy-D-ribose 1-phosphate (R01570, EC 2.4.2.2). Catalysed by pyrimidine-nucleoside phosphorylase: deoA.
* dTTP => dTMP. dTTP + H2O <=> dTMP + Diphosphate (R11323, EC 3.6.1.-). Catalysed by nucleoside triphosphate pyrophosphatase: BZ167_16460.
* Adenosine <=> Adenine. Adenosine + Orthophosphate <=> Adenine + alpha-D-Ribose 1-phosphate (R01561, EC 2.4.2.1). Catalysed by purine-nucleoside phosphorylase: BZ167_18305; purine-nucleoside phosphorylase: BZ167_19315; purine-nucleoside/S-methyl-5'-thioadenosine phosphorylase / adenosine deaminase: BZ167_01735.
* Xanthine => Xanthosine 5'-phosphate. Xanthosine 5'-phosphate + Diphosphate <=> Xanthine + 5-Phospho-alpha-D-ribose 1-diphosphate (R02142, EC 2.4.2.22, 2.4.2.8). Catalysed by hypoxanthine phosphoribosyltransferase: BZ167_09335; xanthine phosphoribosyltransferase: BZ167_18990.
* Xanthosine 5'-phosphate => Xanthosine. Xanthosine 5'-phosphate + H2O <=> Xanthosine + Orthophosphate (R02719, EC 3.1.3.5). Catalysed by 5'-nucleotidase: BZ167_04910; 2',3'-cyclic-nucleotide 2'-phosphodiesterase / 3'-nucleotidase / 5'-nucleotidase: cpdB.
* Xanthosine <=> Xanthine. Xanthosine + Orthophosphate <=> Xanthine + alpha-D-Ribose 1-phosphate (R02297, EC 2.4.2.1). Catalysed by purine-nucleoside phosphorylase: BZ167_18305; purine-nucleoside phosphorylase: BZ167_19315.
* UTP => UMP. UTP + H2O <=> UMP + Diphosphate (R00662, EC 3.6.1.-). Catalysed by nucleoside triphosphate pyrophosphatase: BZ167_16460.
* CTP => CMP. CTP + H2O <=> CMP + Diphosphate (R00515, EC 3.6.1.-). Catalysed by nucleoside triphosphate pyrophosphatase: BZ167_16460.
* XTP => Xanthosine 5'-phosphate. XTP + H2O <=> Xanthosine 5'-phosphate + Diphosphate (R02720, EC 3.6.1.66). Catalysed by XTP/dITP diphosphohydrolase: BZ167_16275.
* dIDP <=> dITP. ATP + dIDP <=> ADP + dITP (R03530, EC 2.7.4.6). Catalysed by nucleoside-diphosphate kinase: BZ167_18665.
* dITP => 2'-Deoxyinosine 5'-phosphate. dITP + H2O <=> 2'-Deoxyinosine 5'-phosphate + Diphosphate (R03531, EC 3.6.1.66). Catalysed by XTP/dITP diphosphohydrolase: BZ167_16275.
* 2'-Deoxyinosine 5'-phosphate => Deoxyinosine. 2'-Deoxyinosine 5'-phosphate + H2O <=> Deoxyinosine + Orthophosphate (R12958, EC 3.1.3.5). Catalysed by 5'-nucleotidase: BZ167_04910; 2',3'-cyclic-nucleotide 2'-phosphodiesterase / 3'-nucleotidase / 5'-nucleotidase: cpdB.
* Deoxyinosine <=> Hypoxanthine. Deoxyinosine + Orthophosphate <=> Hypoxanthine + 2-Deoxy-D-ribose 1-phosphate (R02748, EC 2.4.2.1). Catalysed by purine-nucleoside phosphorylase: BZ167_18305; purine-nucleoside phosphorylase: BZ167_19315.
* IDP <=> ITP. ATP + IDP <=> ADP + ITP (R00722, EC 2.7.4.6). Catalysed by nucleoside-diphosphate kinase: BZ167_18665.
* dAMP <=> dADP. ATP + dAMP <=> ADP + dADP (R01547, EC 2.7.4.3). Catalysed by adenylate kinase: BZ167_08910.
* dAMP => Deoxyadenosine. dAMP + H2O <=> Deoxyadenosine + Orthophosphate (R02088, EC 3.1.3.5). Catalysed by 5'-nucleotidase: BZ167_04910; 2',3'-cyclic-nucleotide 2'-phosphodiesterase / 3'-nucleotidase / 5'-nucleotidase: cpdB.
* Deoxyadenosine => dAMP. ATP + Deoxyadenosine <=> ADP + dAMP (R02089, EC 2.7.1.76). Catalysed by deoxyadenosine/deoxycytidine kinase: BZ167_09645.
* Deoxyadenosine <=> Adenine. Deoxyadenosine + Orthophosphate <=> Adenine + 2-Deoxy-D-ribose 1-phosphate (R02557, EC 2.4.2.1). Catalysed by purine-nucleoside phosphorylase: BZ167_18305; purine-nucleoside phosphorylase: BZ167_19315.

Name of this pathway: Nucleotide metabolism - Bacillus sp. 275
KEGG pathway bazs01232
Class: Pathway map

Modules complete in this genome:
* Adenine ribonucleotide biosynthesis, IMP => ADP,ATP (M00049)
* Guanine ribonucleotide biosynthesis, IMP => GDP,GTP (M00050)
* Pyrimidine ribonucleotide biosynthesis, UMP => UDP/UTP,CDP/CTP (M00052)
* Deoxyribonucleotide biosynthesis, ADP/GDP/CDP/UDP => dATP/dGTP/dCTP/dUTP (M00053)
